Cardiolipin Biosynthesis CL(14:1(9Z)/14:1(11Z)/16:0/26:1(11Z)) (PW010423)

Organism: Saccharomyces cerevisiae S288C
Source: YMDB

Reactions of these enzymes among the pathway's metabolites
1. PA(14:1(9Z)/14:1(11Z)) + Hydrogen Ion + Cytidine triphosphate => Pyrophosphate + CDP-DG(14:1(9Z)/14:1(11Z)); enzyme: Phosphatidate cytidylyltransferase (CDS1), Phosphatidate cytidylyltransferase, mitochondrial (TAM41)
2. CDP-DG(14:1(9Z)/14:1(11Z)) + Glycerol 3-phosphate => PGP(16:0/16:0) + Hydrogen Ion + Cytidine monophosphate; enzyme: CDP-diacylglycerol--glycerol-3-phosphate 3-phosphatidyltransferase (PGS1)
3. PGP(16:0/16:0) + water => phosphate + PG(16:0/16:0); enzyme: Phosphatidylglycerophosphatase GEP4, mitochondrial (GEP4)
4. PG(16:0/16:0) + CDP-DG(16:0/26:1(11Z)) => Cytidine monophosphate + Hydrogen Ion + CL(14:1(9Z)/14:1(11Z)/16:0/26:1(11Z)); enzyme: Cardiolipin synthase (CRD1)
5. CL(14:1(9Z)/14:1(11Z)/16:0/26:1(11Z)) => 1-MLCL(0:0/16:0/16:0/16:0); enzyme: Cld1p (N1P9W4)
6. 2-MLCL(16:0/16:0/16:0/0:0) => CL(14:1(9Z)/14:1(11Z)/16:0/26:1(11Z)); enzyme: Taz1p (N1NWI7)

Proteins
Probable 1-acyl-sn-glycerol-3-phosphate acyltransferase (SLC1, YDL052C, P33333); Glycerol-3-phosphate O-acyltransferase 1 (GPT1, YBL011W, P32784); Glycerol-3-phosphate O-acyltransferase 2 (GPT2, YKR067W, P36148); Lysophospholipid acyltransferase (ALE1, YOR175C, Q08548); CDP-diacylglycerol--glycerol-3-phosphate 3-phosphatidyltransferase (PGS1, YCL004W, P25578); Phosphatidate cytidylyltransferase (CDS1, YBR029C, P38221); Cardiolipin synthase (CRD1, YDL142C, Q07560); Lipase 5 (TGL5, YOR081C, Q12043); Lipase 4 (TGL4, YKR089C, P36165); Phosphatidylglycerophosphatase GEP4, mitochondrial (GEP4, YHR100C, P38812); Taz1p (N1NWI7); Cld1p (N1P9W4); Mitochondrial distribution and morphology protein 35 (MDM35, YKL053C-A, O60200); Mitochondrial distribution and morphology protein 10 (MDM10, YAL010C, P18409); Maintenance of mitochondrial morphology protein 1 (MMM1, YLL006W, P41800); Mitochondrial distribution and morphology protein 34 (MDM34, YGL219C, P53083); Phosphatidate cytidylyltransferase, mitochondrial (TAM41, YGR046W, P53230); Protein UPS1, mitochondrial (UPS1, YLR193C, Q05776); Lysophosphatidic acid:oleoyl-CoA acyltransferase 1 (LOA1, YPR139C, Q06508); Mitochondrial distribution and morphology protein 12 (MDM12, YOL009C, Q92328)

Metabolites
Coenzyme A; Glycerol 3-phosphate; Pyrophosphate; LPA(16:0/0:0); Cytidine triphosphate; Palmityl-CoA; Dihydroxyacetone phosphate; Cytidine monophosphate; NADPH; NADP; hexadec-2-enoyl-CoA; palmitoyl-CoA; hydron; water; phosphate; PA(16:0/16:1(9Z)); CL(14:1(9Z)/14:1(11Z)/16:0/26:1(11Z)); 1-MLCL(0:0/16:0/16:0/16:0); 2-MLCL(16:0/16:0/16:0/0:0); CDP-DG(14:1(9Z)/14:1(11Z)); CDP-DG(16:0/26:1(11Z)); PA(14:1(9Z)/14:1(11Z)); PGP(16:0/16:0); PG(16:0/16:0); Glycerone phosphate